One subsystem of Gut microbiome atlas model msp_0055, a genome-scale metabolic model of Firmicutes bacterium CAG:65 / [Clostridium] sp. 2789STDY5608883 (metagenomic species pangenome msp_0055): 4 reactions.
The model file names no subsystems; reactions are grouped by the subsystem or pathway that their identifiers have in BiGG, VMH, KEGG or MetaCyc, so a group may be only a fragment of its pathway.

reaction | equation | compartment | EC | gene rule | PMID
rxn02969 | O2 + 4-Chlorocatechol → 2 H+ + 3-Chloro-cis,cis-muconate | cytosol | 1.13.11.1 | - | -
Chloroacetic acid halidohydrolase | H2O + Chloroacetic acid ⇌ H+ + Cl- + Glycolate | cytosol | 3.8.1.2, 3.8.1.3 | - | -
catechol:oxygen 1,2-oxidoreductase | O2 + 3,4,6-Trichlorocatechol → 2 H+ + 2,3,5-Trichloro-cis,cis-muconate | cytosol | 1.13.11.1 | - | -
catechol:oxygen 1,2-oxidoreductase | O2 + 3-Chlorocatechol → 2 H+ + 2-Chloro-cis,cis-muconate | cytosol | 1.13.11.1 | - | -

Subsystem: Chlorocyclohexane and chlorobenzene degradation